A KEGG organism pathway
Organism: Neisseria meningitidis H44/76 (serogroup B) (Prokaryotes > Bacteria > Betaproteobacteria > Neisseria)
Projected from a reference pathway through KEGG orthologs, so not all of it need apply to this organism.

Reaction sequence 1 (genes listed for only part of it)
1) GTP => 2,5-Diamino-6-(5-phospho-D-ribosylamino)pyrimidin-4(3H)-one. GTP + 4 H2O <=> Formate + 2,5-Diamino-6-(5-phospho-D-ribosylamino)pyrimidin-4(3H)-one + 2 Orthophosphate (R00425, EC 3.5.4.25). Catalysed by GTP cyclohydrolase II: NMBH4476_0958; 3,4-dihydroxy 2-butanone 4-phosphate synthase / GTP cyclohydrolase II: NMBH4476_0956.
2) 2,5-Diamino-6-(5-phospho-D-ribosylamino)pyrimidin-4(3H)-one => 5-Amino-6-(5'-phosphoribosylamino)uracil. 2,5-Diamino-6-(5-phospho-D-ribosylamino)pyrimidin-4(3H)-one + H2O <=> 5-Amino-6-(5'-phosphoribosylamino)uracil + Ammonia (R03459, EC 3.5.4.26). Catalysed by diaminohydroxyphosphoribosylaminopyrimidine deaminase / 5-amino-6-(5-phosphoribosylamino)uracil reductase: ribD (NMBH4476_1763).
3) 5-Amino-6-(5'-phosphoribosylamino)uracil => 5-Amino-6-(5'-phospho-D-ribitylamino)uracil. 5-Amino-6-(5'-phospho-D-ribitylamino)uracil + NADP+ <=> 5-Amino-6-(5'-phosphoribosylamino)uracil + NADPH + H+ (R03458, EC 1.1.1.193). Catalysed by diaminohydroxyphosphoribosylaminopyrimidine deaminase / 5-amino-6-(5-phosphoribosylamino)uracil reductase: ribD.
4) 5-Amino-6-(5'-phospho-D-ribitylamino)uracil => 5-Amino-6-(1-D-ribitylamino)uracil. Reaction R07280. No gene is listed for this step.
5) New starting compound: D-Ribulose 5-phosphate => L-3,4-Dihydroxybutan-2-one 4-phosphate. D-Ribulose 5-phosphate <=> L-3,4-Dihydroxybutan-2-one 4-phosphate + Formate (R07281, EC 4.1.99.12). Catalysed by 3,4-dihydroxy 2-butanone 4-phosphate synthase / GTP cyclohydrolase II: NMBH4476_0956.
6) 5-Amino-6-(1-D-ribitylamino)uracil + L-3,4-Dihydroxybutan-2-one 4-phosphate => 6,7-Dimethyl-8-(D-ribityl)lumazine. 5-Amino-6-(1-D-ribitylamino)uracil + L-3,4-Dihydroxybutan-2-one 4-phosphate <=> 6,7-Dimethyl-8-(D-ribityl)lumazine + 2 H2O + Orthophosphate (R04457, EC 2.5.1.78). Catalysed by 6,7-dimethyl-8-ribityllumazine synthase: ribH (NMBH4476_1504).
7) 6,7-Dimethyl-8-(D-ribityl)lumazine => Riboflavin. 2 6,7-Dimethyl-8-(D-ribityl)lumazine <=> Riboflavin + 5-Amino-6-(1-D-ribitylamino)uracil (R00066, EC 2.5.1.9). Catalysed by riboflavin synthase: ribE (NMBH4476_0966).
8) Riboflavin => FMN. ATP + Riboflavin <=> ADP + FMN (R00549, EC 2.7.1.26). Catalysed by riboflavin kinase / FMN adenylyltransferase: ribF (NMBH4476_1779).
9) FMN => FAD. ATP + FMN <=> Diphosphate + FAD (R00161, EC 2.7.7.2). Catalysed by riboflavin kinase / FMN adenylyltransferase: ribF.

Further reactions
* FMN => Reduced FMN. Reduced FMN + NAD+ <=> FMN + NADH + H+ (R05705, EC 1.5.1.36). Catalysed by flavin reductase (NADH): hpaC (NMBH4476_1786).
* Dimethylallyl phosphate + Reduced FMN => Prenylated FMNH2. Dimethylallyl phosphate + Reduced FMN <=> Prenylated FMNH2 + Orthophosphate (R11225, EC 2.5.1.129). Catalysed by flavin prenyltransferase: NMBH4476_1883.
* Riboflavin => Reduced riboflavin. Reduced riboflavin + NAD+ <=> Riboflavin + NADH + H+ (R09750, EC 1.5.1.36). Catalysed by flavin reductase (NADH): hpaC.
* FAD => FADH2. FADH2 + NAD+ <=> FAD + NADH + H+ (R09748, EC 1.5.1.36). Catalysed by flavin reductase (NADH): hpaC.
* Dimethylallyl diphosphate => Dimethylallyl phosphate. Dimethylallyl diphosphate + H2O <=> Dimethylallyl phosphate + Orthophosphate (R12896, EC 3.6.1.-). Catalysed by ADP-ribose diphosphatase: NMBH4476_1108.

The pathway described above: Riboflavin metabolism - Neisseria meningitidis H44/76 (serogroup B)
KEGG pathway nmh00740
Class: Metabolism > Metabolism of cofactors and vitamins
